Ascorbate and aldarate metabolism in Salmonella enterica subsp enterica serovar Agona str 49 E 09
Subsystem of AGORA2 Salmonella enterica subsp enterica serovar Agona str 49 E 09, a genome-scale metabolic model of Salmonella enterica subsp enterica serovar Agona str 49 E 09, version 2.01. It holds 9 reactions and 16 genes.

reaction | equation | compartment | EC | gene rule | PMID
2DDPENTHL: 2-Dehydro-3-deoxy-L-arabinonate hydro-lyase | 2-Dehydro-3-deoxy-L-pentonate -> 2,5-Dioxopentanoate + H2O | cytosol | 4.2.1.43 | SA49_RS08815 or WP_000048160.1 | -
ASCBPL: L-ascorbate 6-phosphate lactonase | L-ascorbate-6-phosphate + H2O -> 3-keto-L-gulonate-6-phosphate + H+ | cytosol | 3.1.1.- | SA49_RS21880 | -
GALCTD: galactarate dehydratase | D-Galactarate -> 5-Dehydro-4-deoxy-D-glucarate + H2O | cytosol | 4.2.1.42 | (SA49_RS15980 or WP_000739136.1) or (SA49_RS25760 or WP_000697849.1 or SA49_RS08875 or WP_000822143.1) | -
D4DGCDi: 5-Dehydro-4-deoxy-D-glucarate hydro-lyase (decarboxylating), irreversible | 5-Dehydro-4-deoxy-D-glucarate + H+ -> 2,5-Dioxopentanoate + CO2 + H2O | cytosol | - | WP_000565903.1 | -
GLCRAL: 5-dehydro-4-deoxyglucarate aldolase | 5-Dehydro-4-deoxy-D-glucarate -> 2-Hydroxy-3-oxopropanoate + Pyruvate | cytosol | 4.1.2.20 | SA49_RS15985 | -
2DH3DGLCA: 2-dehydro-3-deoxyglucarate aldolase (EC 4.1.2.20) | 2-Hydroxy-3-oxopropanoate + Pyruvate <-> 2-Dehydro-3-deoxy-D-glucarate | cytosol | 4.1.2.20 | SA49_RS15985 | -
GLCRD: glucarate dehydratase | D-glucarate(2-) -> 5-Dehydro-4-deoxy-D-glucarate + H2O | cytosol | 4.2.1.40 | (WP_000107112.1 or WP_071591117.1 or SA49_RS12315) or WP_000282953.1 | -
GLCRHL: D-glucarate hydro-lyase | D-glucarate(2-) -> 2-Dehydro-3-deoxy-D-glucarate + H2O | cytosol | 4.2.1.40 | (SA49_RS12315 or WP_071591117.1 or WP_000107112.1) or WP_000282953.1 | -
LGCN14LACH: L-Gulono-1,4-lactone lactonohydrolase | L-gulono-1,4-lactone + H2O <-> L-gulonate + H+ | cytosol | - | WP_000560527.1 | -